Path2Models BMID000000141851: Retinol metabolism
Organism: Opitutus terrae (strain DSM 11246 / PB90-1)
1 reaction and 1 gene.
The model assigns no subsystems; reactions are grouped by the KEGG pathway of their KEGG reaction, so a group may be only a fragment of its pathway. Arrows are two-way because the pipeline did not curate directions.

1. retinyl-palmitate palmitohydrolase (MNXR6164_i), EC 3.1.1.-, 3.1.1.1, 3.1.1.13, 3.1.1.21, 3.1.1.3, 3.1.1.64
   H2O + all-trans-retinyl palmitate <=> H(+) + palmitate + all-trans-retinol  (intracellular)
   Genes: MetaCyc_GHBR_3287_MONOMER